MetaCyc:phytyl diphosphate biosynthesis in an organism or community that the file does not name
Subsystem of Model Exported from COBRA Toolbox (emilpaulitz/PCM), a genome-scale metabolic model of an organism or community that the file does not name. It holds 3 reactions and 6 genes.

reaction | equation | compartment | EC | gene rule | PMID
R08755: tetrahydrogeranylgeranyl-diphosphate:NADP+ oxidoreductase | NADPH + H+, proton + Dihydrogeranylgeranyl diphosphate -> NADP+ + Tetrahydrogeranylgeranyl diphosphate | chloroplast | 1.3.1.- | lcl_JACEGQ020000012.1_prot_KAH8493176.1_843 or lcl_JACEGQ020000013.1_prot_KAH8490441.1_1505 or lcl_JACEGQ020000013.1_prot_KAH8490442.1_1504 or lcl_JACEGQ020000015.1_prot_KAH8487482.1_1292 or lcl_JACEGQ020000016.1_prot_KAH8484724.1_112 or lcl_JACEGQ020000016.1_prot_KAH8484725.1_113 | -
R08756: phytyl-diphosphate:NADP+ oxidoreductase | NADPH + Tetrahydrogeranylgeranyl diphosphate -> NADP+ + 2 H+, proton + [PR010401] Phytyl_diphosphate | chloroplast | 1.3.1.- | lcl_JACEGQ020000012.1_prot_KAH8493176.1_843 or lcl_JACEGQ020000013.1_prot_KAH8490441.1_1505 or lcl_JACEGQ020000013.1_prot_KAH8490442.1_1504 or lcl_JACEGQ020000015.1_prot_KAH8487482.1_1292 or lcl_JACEGQ020000016.1_prot_KAH8484724.1_112 or lcl_JACEGQ020000016.1_prot_KAH8484725.1_113 | -
R08754: dihydrogeranylgeranyl-diphosphate:NADP+ oxidoreductase | NADPH + 4 H+, proton + Geranylgeranyl_diphosphate -> NADP+ + Dihydrogeranylgeranyl diphosphate | chloroplast | 1.3.1.- | lcl_JACEGQ020000012.1_prot_KAH8493176.1_843 or lcl_JACEGQ020000013.1_prot_KAH8490441.1_1505 or lcl_JACEGQ020000013.1_prot_KAH8490442.1_1504 or lcl_JACEGQ020000015.1_prot_KAH8487482.1_1292 or lcl_JACEGQ020000016.1_prot_KAH8484724.1_112 or lcl_JACEGQ020000016.1_prot_KAH8484725.1_113 | -